Tyrosine metabolism in Pelobacter propionicus (strain DSM 2379)
Subsystem of Path2Models BMID000000140880, a genome-scale metabolic model of Pelobacter propionicus (strain DSM 2379). It holds 7 reactions and 12 genes.
The model assigns no subsystems; reactions are grouped by the KEGG pathway of their KEGG reaction, so a group may be only a fragment of its pathway. Arrows are two-way because the pipeline did not curate directions.

- 2 H(+) + succinate(2-) + NADPH ⇌ 4-oxobutanoate + H2O + NADP(+) in the intracellular. Succinate-semialdehyde:NADP+ oxidoreductase (EC 1.2.1.16, 1.2.1.79), encoded by Ppro_2886 or MetaCyc_GHL0_2935_MONOMER.
- 2 H(+) + NADH(2-) + succinate(2-) ⇌ 4-oxobutanoate + H2O + NAD(+) in the intracellular. Succinate-semialdehyde:NAD+ oxidoreductase (EC 1.2.1.16, 1.2.1.24), encoded by Ppro_2886.
- 3,4-dihydroxyphenylethyleneglycol + NAD(+) ⇌ H(+) + NADH(2-) + 3,4-dihydroxymandelaldehyde in the intracellular. 3,4-dihydroxyphenylethyleneglycol:NAD+ oxidoreductase (EC 1.1.1.1), encoded by Ppro_0887 or Ppro_1924 or MetaCyc_GHL0_1054_MONOMER or MetaCyc_GHL0_1121_MONOMER or MetaCyc_GHL0_2250_MONOMER or MetaCyc_GHL0_2785_MONOMER.
- H(+) + NADH(2-) + (4-hydroxyphenyl)acetaldehyde ⇌ 2-(4-hydroxyphenyl)ethanol + NAD(+) in the intracellular. 4-Hydroxyphenylethanol:NAD+ oxidoreductase (EC 1.1.1.1, 1.1.1.90), encoded by MetaCyc_GHL0_1054_MONOMER or MetaCyc_GHL0_1121_MONOMER or MetaCyc_GHL0_2250_MONOMER or MetaCyc_GHL0_2785_MONOMER.
- 2-oxoglutarate + L-tyrosine zwitterion ⇌ 3-(4-hydroxyphenyl)pyruvate + L-glutamate in the intracellular. L-tyrosine:2-oxoglutarate aminotransferase (EC 2.6.1.1, 2.6.1.5, 2.6.1.57, 2.6.1.9), encoded by Ppro_1046 or Ppro_2189 or Ppro_1520 or Ppro_3041.
- H(+) + H2O + dioxygen + L-tyrosine zwitterion ⇌ H(+) + NH4(+) + 3-(4-hydroxyphenyl)pyruvate + hydrogen peroxide in the intracellular. L-Tyrosine:oxygen oxidoreductase (deaminating) (EC 1.4.3.2), encoded by Ppro_1046 or Ppro_1520 or Ppro_2189 or Ppro_3041.
- pyruvate + L-tyrosine zwitterion ⇌ 3-(4-hydroxyphenyl)pyruvate + L-alanine zwitterion in the intracellular. L-tyrosine:pyruvate aminotransferase (EC 2.6.1.58), encoded by Ppro_1046 or Ppro_1520 or Ppro_2189 or Ppro_3041.